Pathway: D-Amino acid metabolism - Halorhabdus sp. CBA1104
KEGG pathway hala00470
Organism: Halorhabdus sp. CBA1104 (Prokaryotes > Archaea > Methanobacteriota > Halorhabdus)
Derived from the reference map by orthology, which does not show that the pathway is active here.
Class: Metabolism > Metabolism of other amino acids

Reactions:
  D-Glutamine => D-Glutamate. D-Glutamine + H2O <=> D-Glutamate + Ammonia (R01579, EC 3.5.1.2). Catalysed by phosphoribosylformylglycinamidine synthase subunit PurQ / glutaminase: purQ (Hrd1104_02755).
  meso-2,6-Diaminoheptanedioate => L-Lysine. meso-2,6-Diaminoheptanedioate <=> L-Lysine + CO2 (R00451, EC 4.1.1.20). Catalysed by diaminopimelate decarboxylase: lysA (Hrd1104_07575).
